Fatty Acid Metabolism in an organism or community that the file does not name
Subsystem of 700447 (SBRG/Pseudomonas_putida_GEMs), a genome-scale metabolic model of an organism or community that the file does not name. It holds 140 reactions and 11 genes.
The model file names no subsystems; reactions are grouped by the subsystem or pathway that their identifiers have in BiGG, VMH, KEGG or MetaCyc, so a group may be only a fragment of its pathway.

- Flavin adenine dinucleotide oxidized + Octadecenoyl-CoA (n-C18:1CoA) <-> Flavin adenine dinucleotide reduced + Trans cis octadeca 2 9 dienoyl CoA in the cytosol. acyl CoA dehydrogenase acyl CoA dehydrogenase oleicyl CoA C181d9 (EC 1.3.99.2), encoded by PP_1893.
- S 3 hydroxy 9Z octadecenyl CoA <-> H2O + Trans cis octadeca 2 9 dienoyl CoA in the cytosol. 3 hydroxyacyl CoA dehydratase 3 hydroxy 9Z octadecenyl CoA (EC 4.2.1.17), encoded by PP_2136 or PP_2217.
- 3 hydroxy 11Z octadecenyl CoA <-> H2O + Trans cis octadeca 2 11 dienoyl CoA in the cytosol. 3 hydroxyacyl CoA dehydratase 3 hydroxy 11Z octadecenyl CoA (EC 4.2.1.17), encoded by PP_2136 or PP_2217.
- Flavin adenine dinucleotide oxidized + Vaccenyl coenzyme A <-> Flavin adenine dinucleotide reduced + Trans cis octadeca 2 11 dienoyl CoA in the cytosol. acyl CoA dehydrogenase vaccenyl CoA (EC 1.3.99.2), encoded by PP_1893.
- S 3 hydroxy 9Z hexadecenyl CoA <-> H2O + (E)-hexadec-2-enoyl-CoA in the cytosol. 3 hydroxyacyl CoA dehydratase 3 hydroxy 9Z hexadecenyl CoA (EC 4.2.1.17), encoded by PP_2136 or PP_2217.
- Flavin adenine dinucleotide oxidized + Hexadecenoyl-CoA (n-C16:1CoA) <-> Flavin adenine dinucleotide reduced + (E)-hexadec-2-enoyl-CoA in the cytosol. acyl CoA dehydrogenase cis hexadec 9 enoyl CoA (EC 1.3.99.2), encoded by PP_1893.
- S 3 hydroxy 7Z tetradecenyl CoA <-> H2O + Trans cis tetradeca 2 7 dienoyl CoA in the cytosol. 3 hydroxyacyl CoA dehydratase 3 hydroxy 7Z tetradecenyl CoA (EC 4.2.1.17), encoded by PP_2136 or PP_2217.
- Flavin adenine dinucleotide oxidized + Tetradecenoyl-CoA (n-C14:1CoA) <-> Flavin adenine dinucleotide reduced + Trans cis tetradeca 2 7 dienoyl CoA in the cytosol. acyl CoA dehydrogenase cis tetradec 7 enoyl CoA (EC 1.3.99.2), encoded by PP_1893.
- S 3 hydroxy 5Z dodedecenyl CoA <-> Trans cis dodedeca 2 5 dienoyl CoA + H2O in the cytosol. 3 hydroxyacyl CoA dehydratase 3 hydroxy 5Z dodedecenyl CoA (EC 4.2.1.17), encoded by PP_2136 or PP_2217.
- Cis dodedec 5 enoyl CoA + Flavin adenine dinucleotide oxidized <-> Trans cis dodedeca 2 5 dienoyl CoA + Flavin adenine dinucleotide reduced in the cytosol. acyl CoA dehydrogenase cis dodedec 5 enoyl CoA C121d5 (EC 1.3.99.2), encoded by PP_1893.
- S 3 hydroxy 7Z hexadecenyl CoA <-> H2O + Trans cis hexadeca 2 7 dienoyl CoA in the cytosol. 3 hydroxyacyl CoA dehydratase 3 hydroxy 7Z hexadecenyl CoA (EC 4.2.1.17), encoded by PP_2136 or PP_2217.
- Flavin adenine dinucleotide oxidized + Cis hexadec 7 enoyl CoA <-> Flavin adenine dinucleotide reduced + Trans cis hexadeca 2 7 dienoyl CoA in the cytosol. acyl CoA dehydrogenase cis hexadec 7 enoyl CoA (EC 1.3.99.2), encoded by PP_1893.
- 3-hydroxy-(5Z)-dodecenoyl-CoA <-> H2O + Trans cis tetradeca 2 5 dienoyl CoA in the cytosol. 3 hydroxyacyl CoA dehydratase 3 hydroxy 5Z tetradecenyl CoA (EC 4.2.1.17), encoded by PP_2136 or PP_2217.
- Flavin adenine dinucleotide oxidized + Cis tetradec 5 enoyl CoATetradecenoyl CoA n C141d5CoA <-> Flavin adenine dinucleotide reduced + Trans cis tetradeca 2 5 dienoyl CoA in the cytosol. acyl CoA dehydrogenase cis tetradec 5 enoyl CoA (EC 1.3.99.2), encoded by PP_1893.
- S 3 hydroxy 6Z octadecenyl CoA <-> H2O + Trans cis octadeca 2 6 dienoyl CoA in the cytosol. 3 hydroxyacyl CoA dehydratase 3 hydroxy 6Z octadecenyl CoA (EC 4.2.1.17), encoded by PP_2136 or PP_2217.
- Flavin adenine dinucleotide oxidized + Petroselenic coenzyme A <-> Flavin adenine dinucleotide reduced + Trans cis octadeca 2 6 dienoyl CoA in the cytosol. acyl CoA dehydrogenase petroselenyl CoA (EC 1.3.99.2), encoded by PP_1893.
- S 3 hydroxy 4Z hexadecenyl CoA <-> H2O + Trans cis hexadeca 2 4 dienoyl CoA in the cytosol. 3 hydroxyacyl CoA dehydratase 3 hydroxy 4Z hexadecenyl CoA (EC 4.2.1.17), encoded by PP_2136 or PP_2217.
- Flavin adenine dinucleotide oxidized + Cis hexadec 4 enoyl CoA <-> Flavin adenine dinucleotide reduced + Trans cis hexadeca 2 4 dienoyl CoA in the cytosol. acyl CoA dehydrogenase cis hexadec 4 enoyl CoA (EC 1.3.99.2), encoded by PP_1893.
- S 3 hydroxy 9Z 12Z octadecedienyl CoA <-> H2O + Trans cis cis octadeca 2 9 12 trienoyl CoA in the cytosol. 3 hydroxyacyl CoA dehydratase 3 hydroxy 9Z 12Z octadec dienyl CoA (EC 4.2.1.17), encoded by PP_2136 or PP_2217.
- Flavin adenine dinucleotide oxidized + Linoleic coenzyme A <-> Flavin adenine dinucleotide reduced + Trans cis cis octadeca 2 9 12 trienoyl CoA in the cytosol. acyl CoA dehydrogenase linoleic coenzyme A (EC 1.3.99.2), encoded by PP_1893.
- 3-hydroxy-(7Z,10Z)-hexadecadienoyl-CoA <-> H2O + Trans cis cis hexadeca 2 7 10 trienoyl CoA in the cytosol. 3 hydroxyacyl CoA dehydratase 3 hydroxy 7Z 10Z hexadec dienyl CoA (EC 4.2.1.17), encoded by PP_2136 or PP_2217.
- Flavin adenine dinucleotide oxidized + Cis cis hexadec 7 10 dienoyl CoA <-> Flavin adenine dinucleotide reduced + Trans cis cis hexadeca 2 7 10 trienoyl CoA in the cytosol. acyl CoA dehydrogenase cis cis hexadec 7 10 dienoyl CoA (EC 1.3.99.2), encoded by PP_1893.
- S 3 hydroxy 5Z 8Z tetradecedienyl CoA <-> H2O + Trans cis cis tetradec 2 5 8 trienoyl CoA in the cytosol. 3 hydroxyacyl CoA dehydratase 3 hydroxy 5Z 8Z tetradec dienyl CoA (EC 4.2.1.17), encoded by PP_2136 or PP_2217.
- Flavin adenine dinucleotide oxidized + Cis cis tetradec 5 8 dienoyl CoA <-> Flavin adenine dinucleotide reduced + Trans cis cis tetradec 2 5 8 trienoyl CoA in the cytosol. acyl CoA dehydrogenase cis cis tetradec 5 8 dienoyl CoA (EC 1.3.99.2), encoded by PP_1893.
- S 3 hydroxy 6Z dodedecenyl CoA <-> Trans cis dodedec 2 6 dienoyl CoA + H2O in the cytosol. 3 hydroxyacyl CoA dehydratase 3 hydroxy 6Z dodedecenyl CoA (EC 4.2.1.17), encoded by PP_2136 or PP_2217.
- 3 Hydroxy 4Z decenoyl CoA <-> 2 trans 4 cis decadienoyl CoA + H2O in the cytosol. 3 hydroxyacyl CoA dehydratase 3 hydroxy 4Z decenyl CoA (EC 4.2.1.17), encoded by PP_2136 or PP_2217.
- 2 trans 4 cis decadienoyl CoA + H+ + Nicotinamide adenine dinucleotide phosphate - reduced -> Trans-Dec-2-enoyl-CoA + Nicotinamide adenine dinucleotide phosphate in the cytosol. 2 4 dienoyl CoA reductase (EC 1.3.1.34), encoded by PP_2008.
- 4 cis decenoyl CoA + Flavin adenine dinucleotide oxidized <-> 2 trans 4 cis decadienoyl CoA + Flavin adenine dinucleotide reduced in the cytosol. acyl CoA dehydrogenase 4 cis decenoyl CoA (EC 1.3.99.2), encoded by PP_1893.
- ATP + Coenzyme A + Dodecanoate (n-C12:0) -> AMP + Dodecanoyl-CoA (n-C12:0CoA) + Diphosphate in the cytosol. fatty acid CoA ligase dodecanoate (EC 6.2.1.3), encoded by PP_4549 or PP_4550.
- ATP + Coenzyme A + Tetradecenoate (n-C14:1) -> AMP + Diphosphate + Tetradecenoyl-CoA (n-C14:1CoA) in the cytosol. fatty acid CoA ligase tetradecenoate (EC 6.2.1.3), encoded by PP_4549 or PP_4550.
- ATP [cytosol] + Coenzyme A [cytosol] + H+ [compartment p] + Vaccenic acid [compartment p] -> AMP [cytosol] + H+ [cytosol] + Diphosphate [cytosol] + Vaccenyl coenzyme A [cytosol]. fatty acid CoA ligase octadecenoate transport via vectoral Co A coupling (EC 6.2.1.3), encoded by PP_4549 or PP_4550.
- H2O + Vaccenyl coenzyme A -> Coenzyme A + H+ + Vaccenic acid in the cytosol. fatty acid CoA thioesterase vaccenic acic, encoded by PP_4762.
- ATP [cytosol] + Coenzyme A [cytosol] + H+ [compartment p] + Petroselaidic acid [compartment p] -> AMP [cytosol] + H+ [cytosol] + Diphosphate [cytosol] + Petroselenic coenzyme A [cytosol]. fatty acid CoA ligase petroselenic acid transport via vectoral Co A coupling (EC 6.2.1.3), encoded by PP_4549 or PP_4550.
- ATP [cytosol] + Coenzyme A [cytosol] + H+ [compartment p] + Linoleic acid (all cis C18:2) n-6 [compartment p] -> AMP [cytosol] + H+ [cytosol] + Linoleic coenzyme A [cytosol] + Diphosphate [cytosol]. fatty acid CoA ligase linoleic acid transport via vectoral Co A coupling (EC 6.2.1.3), encoded by PP_4549 or PP_4550.
- H2O + Linoleic coenzyme A -> Coenzyme A + H+ + Linoleic acid (all cis C18:2) n-6 in the cytosol. fatty acid CoA thioesterase linoleic acid (EC 3.1.2, 3.1.2.2), encoded by PP_4762.
- ATP + Coenzyme A + Hexanoate (n-C6:0) -> AMP + Hexanoyl-CoA (n-C6:0CoA) + Diphosphate in the cytosol. fatty acid CoA ligase hexanoate (EC 6.2.1.3), encoded by PP_4549 or PP_4550.
- ATP [cytosol] + Coenzyme A [cytosol] + H+ [compartment p] + Heptanoate [compartment p] -> AMP [cytosol] + H+ [cytosol] + Heptanoyl-COA [cytosol] + Diphosphate [cytosol]. fatty acid CoA ligase heptanoate transport via vectoral Co A coupling (EC 6.2.1.3), encoded by PP_4549 or PP_4550.
- Flavin adenine dinucleotide oxidized + Heptanoyl-COA <-> Flavin adenine dinucleotide reduced + Hep 2 enoyl CoA in the cytosol. acyl CoA dehydrogenase heptanoyl CoA (EC 1.3.99.2), encoded by PP_1893.
- H2O + Hep 2 enoyl CoA <-> 3 Hydroxyheptanoyl CoA in the cytosol. 3 hydroxyacyl CoA dehydratase 3 hydroxyheptanoyl CoA (EC 4.2.1.17), encoded by PP_2136 or PP_2217.
- 3 Hydroxyheptanoyl CoA + Nicotinamide adenine dinucleotide -> 3 oxoheptanoyl CoA + H+ + Nicotinamide adenine dinucleotide - reduced in the cytosol. 3 hydroxyacyl CoA dehydrogenase 3 oxoheptaryl CoA (EC 1.1.1.35), encoded by PP_2136 or PP_2214.
- 3 oxoheptanoyl CoA + Coenzyme A -> Acetyl-CoA + Pentanoyl-CoA in the cytosol. acetyl CoA C acyltransferase 3 oxoheptaryl CoA (EC 2.3.1.16), encoded by PP_2137.
- H2O + Pentanoyl-CoA -> Coenzyme A + H+ + Pentanoate in the cytosol. fatty acid CoA thioesterase pentanoate, encoded by PP_4762.
- ATP + Coenzyme A + Pentanoate -> AMP + Diphosphate + Pentanoyl-CoA in the cytosol. fatty acid CoA ligase pentanoate (EC 6.2.1.3), encoded by PP_4549 or PP_4550.
- H2O + Heptanoyl-COA -> Coenzyme A + H+ + Heptanoate in the cytosol. fatty acid CoA thioesterase heptanoate, encoded by PP_4762.
- ATP + Coenzyme A + Heptanoate -> AMP + Heptanoyl-COA + Diphosphate in the cytosol. fatty acid CoA ligase heptanoate (EC 6.2.1.3), encoded by PP_4549 or PP_4550.
- ATP [cytosol] + Coenzyme A [cytosol] + H+ [compartment p] + Nonanoate [compartment p] -> AMP [cytosol] + H+ [cytosol] + Nonanoyl CoA [cytosol] + Diphosphate [cytosol]. fatty acid CoA ligase nonanoic acid transport via vectoral Co A coupling (EC 6.2.1.3), encoded by PP_4549 or PP_4550.
- Flavin adenine dinucleotide oxidized + Nonanoyl CoA <-> Flavin adenine dinucleotide reduced + Nona 2 enoyl CoA in the cytosol. acyl CoA dehydrogenase nonanoyl CoA (EC 1.3.99.2), encoded by PP_1893.
- H2O + Nona 2 enoyl CoA <-> 3 Hydroxynonanoyl CoA in the cytosol. 3 hydroxyacyl CoA dehydratase 3 hydroxynonanoyl CoA (EC 4.2.1.17), encoded by PP_2217 or PP_2136.
- 3 Hydroxynonanoyl CoA + Nicotinamide adenine dinucleotide -> 3 Oxononanoyl CoA + H+ + Nicotinamide adenine dinucleotide - reduced in the cytosol. 3 hydroxyacyl CoA dehydrogenase 3 oxononaryl CoA (EC 1.1.1.35), encoded by PP_2136 or PP_2214.
- 3 Oxononanoyl CoA + Coenzyme A -> Acetyl-CoA + Heptanoyl-COA in the cytosol. acetyl CoA C acyltransferase 3 oxononaryl CoA (EC 2.3.1.16), encoded by PP_2137.
- H2O + Nonanoyl CoA -> Coenzyme A + H+ + Nonanoate in the cytosol. fatty acid CoA thioesterase nonanoate, encoded by PP_4762.
- ATP + Coenzyme A + Nonanoate -> AMP + Nonanoyl CoA + Diphosphate in the cytosol. fatty acid CoA ligase nonanoic acid (EC 6.2.1.3), encoded by PP_4549 or PP_4550.
- ATP [cytosol] + Coenzyme A [cytosol] + H+ [compartment p] + 10 Phenyldecanoic acid [compartment p] -> AMP [cytosol] + H+ [cytosol] + Phenyl Decanoyl CoA Phe C100CoA [cytosol] + Diphosphate [cytosol]. fatty acid CoA ligase Phenyl decanoate transport via vectoral Co A coupling (EC 6.2.1.3), encoded by PP_4549 or PP_4550.
- Flavin adenine dinucleotide oxidized + Phenyl Decanoyl CoA Phe C100CoA <-> Flavin adenine dinucleotide reduced + Phenyl deca 2 enoyl CoA in the cytosol. acyl CoA dehydrogenase Phenyldecanoyl CoA (EC 1.3.99.2), encoded by PP_1893 or PP_0368.
- H2O + Phenyl deca 2 enoyl CoA <-> 3 Hydroxyphenyldecanoyl CoA in the cytosol. 3 hydroxyacyl CoA dehydratase 3 hydroxyphenyldecanoyl CoA (EC 4.2.1.17), encoded by PP_2136 or PP_2217.
- 3 Hydroxyphenyldecanoyl CoA + Nicotinamide adenine dinucleotide -> 3 Oxophenyldecanoyl CoA + H+ + Nicotinamide adenine dinucleotide - reduced in the cytosol. 3 hydroxyacyl CoA dehydrogenase 3 oxophenydecanoyl CoA (EC 1.1.1.35), encoded by PP_2136.
- 3 Oxophenyldecanoyl CoA + Coenzyme A -> Acetyl-CoA + Phenyl Octanoyl CoA Phe C80CoA in the cytosol. acetyl CoA C acyltransferase 3 oxophenyldecanoyl CoA (EC 2.3.1.16), encoded by PP_2137.
- Flavin adenine dinucleotide oxidized + Phenyl Octanoyl CoA Phe C80CoA <-> Flavin adenine dinucleotide reduced + Phenyl octa 2 enoyl CoA in the cytosol. acyl CoA dehydrogenase Phenyloctanoyl CoA (EC 1.3.99.2), encoded by PP_1893 or PP_0368.
- H2O + Phenyl octa 2 enoyl CoA <-> 3 Hydroxyphenyloctanoyl CoA in the cytosol. 3 hydroxyacyl CoA dehydratase 3 hydroxyphenyloctanoyl CoA (EC 4.2.1.17), encoded by PP_2217 or PP_2136.
- 3 Hydroxyphenyloctanoyl CoA + Nicotinamide adenine dinucleotide -> 3 Oxophenyloctanoyl CoA + H+ + Nicotinamide adenine dinucleotide - reduced in the cytosol. 3 hydroxyacyl CoA dehydrogenase 3 oxophenyoctanoyl CoA (EC 1.1.1.35), encoded by PP_2136.
- 3 Oxophenyloctanoyl CoA + Coenzyme A -> Acetyl-CoA + Phenyl Hexanoyl CoA Phe C160CoA in the cytosol. acetyl CoA C acyltransferase 3 oxophenyloctanoyl CoA (EC 2.3.1.16), encoded by PP_2137.
- Flavin adenine dinucleotide oxidized + Phenyl Hexanoyl CoA Phe C160CoA <-> Flavin adenine dinucleotide reduced + Phenyl hexa 2 enoyl CoA in the cytosol. acyl CoA dehydrogenase Phenylhexanoyl CoA (EC 1.3.99.2), encoded by PP_1893 or PP_0368.
- H2O + Phenyl hexa 2 enoyl CoA <-> 3 Hydroxyphenylhexanoyl CoA in the cytosol. 3 hydroxyacyl CoA dehydratase 3 hydroxyphenylhexanoyl CoA (EC 4.2.1.17), encoded by PP_2217 or PP_2136.
- 3 Hydroxyphenylhexanoyl CoA + Nicotinamide adenine dinucleotide -> 3 Oxophenylhexanoyl CoA + H+ + Nicotinamide adenine dinucleotide - reduced in the cytosol. 3 hydroxyacyl CoA dehydrogenase 3 oxophenyhexanoyl CoA (EC 1.1.1.35), encoded by PP_2136.
- 3 Oxophenylhexanoyl CoA + Coenzyme A -> Acetyl-CoA + 4 Phenyl butyryl CoA Phe C4CoA in the cytosol. acetyl CoA C acyltransferase 3 oxophenylhexanoyl CoA (EC 2.3.1.16), encoded by PP_2137.
- Flavin adenine dinucleotide oxidized + 4 Phenyl butyryl CoA Phe C4CoA <-> Flavin adenine dinucleotide reduced + 4 Phenyl but 2 enoyl CoA in the cytosol. acyl CoA dehydrogenase Phenylbutyryl CoA (EC 1.3.99.2), encoded by PP_1893 or PP_0368.
- H2O + 4 Phenyl but 2 enoyl CoA <-> 3 Hydroxyphenylbutanoyl CoA in the cytosol. 3 hydroxyacyl CoA dehydratase 3 hydroxyphenylbutyryl CoA (EC 4.2.1.17), encoded by PP_2217 or PP_2136.
- 3 Hydroxyphenylbutanoyl CoA + Nicotinamide adenine dinucleotide -> 3 Oxophenylbutanoyl CoA + H+ + Nicotinamide adenine dinucleotide - reduced in the cytosol. 3 hydroxyacyl CoA dehydrogenase 3 oxophenybutyryl CoA (EC 1.1.1.35), encoded by PP_2136.
- 3 Oxophenylbutanoyl CoA + Coenzyme A -> Acetyl-CoA + Phenylacetyl-CoA in the cytosol. acetyl CoA C acyltransferase 3 oxophenylbutyryl CoA (EC 2.3.1.16), encoded by PP_2137.
- ATP [cytosol] + Coenzyme A [cytosol] + H+ [compartment p] + 5 phenylvaleric acid [compartment p] -> AMP [cytosol] + H+ [cytosol] + Diphosphate [cytosol] + Phenyl Pentanoyl CoA Phe C50CoA [cytosol]. fatty acid CoA ligase Phenyl pentanoate transport via vectoral Co A coupling (EC 6.2.1.3), encoded by PP_4549 or PP_4550.
- Flavin adenine dinucleotide oxidized + Phenyl Pentanoyl CoA Phe C50CoA <-> Flavin adenine dinucleotide reduced + Phenyl pent 2 enoyl CoA in the cytosol. acyl CoA dehydrogenase Phenylpentanoyl CoA (EC 1.3.99.2), encoded by PP_1893 or PP_0368.
- H2O + Phenyl pent 2 enoyl CoA <-> 3 Hydroxyphenylpentanoyl CoA in the cytosol. 3 hydroxyacyl CoA dehydratase 3 hydroxyphenylpentanoyl CoA (EC 4.2.1.17), encoded by PP_2136 or PP_2217.
- 3 Hydroxyphenylpentanoyl CoA + Nicotinamide adenine dinucleotide -> 3 Oxophenylpentanoyl CoA + H+ + Nicotinamide adenine dinucleotide - reduced in the cytosol. 3 hydroxyacyl CoA dehydrogenase 3 oxophenypentanoyl CoA (EC 1.1.1.35), encoded by PP_2136.
- 3 Oxophenylpentanoyl CoA + Coenzyme A -> Acetyl-CoA + 3 Phenyl propionyl CoA Phe C30 CoA in the cytosol. acetyl CoA C acyltransferase 3 oxophenylpentaoyl CoA (EC 2.3.1.16), encoded by PP_2137.
- Flavin adenine dinucleotide oxidized + 3 Phenyl propionyl CoA Phe C30 CoA <-> Cinnamoyl CoA + Flavin adenine dinucleotide reduced in the cytosol. acyl CoA dehydrogenase Phenylpropionyl CoA (EC 1.3.99.2), encoded by PP_1893 or PP_0368.
- Cinnamoyl CoA + H2O -> Trans-Cinnamate + Coenzyme A + H+ in the cytosol. Cinnamoyl CoA Hydrolase, no gene assigned.
- ATP [cytosol] + Coenzyme A [cytosol] + H+ [compartment p] + 6 Phenylhexanoic acid [compartment p] -> AMP [cytosol] + H+ [cytosol] + Phenyl Hexanoyl CoA Phe C160CoA [cytosol] + Diphosphate [cytosol]. fatty acid CoA ligase Phenyl hexanoate transport via vectoral Co A coupling (EC 6.2.1.3), encoded by PP_4549 or PP_4550.
- ATP [cytosol] + Coenzyme A [cytosol] + H+ [compartment p] + 7 Phenylheptanoic acid [compartment p] -> AMP [cytosol] + H+ [cytosol] + Phenyl Heptanoyl CoA Phe C70CoA [cytosol] + Diphosphate [cytosol]. fatty acid CoA ligase Phenyl heptanoate transport via vectoral Co A coupling (EC 6.2.1.3), encoded by PP_4549 or PP_4550.
- Flavin adenine dinucleotide oxidized + Phenyl Heptanoyl CoA Phe C70CoA <-> Flavin adenine dinucleotide reduced + Phenyl hepta 2 enoyl CoA in the cytosol. acyl CoA dehydrogenase Phenylheptanoyl CoA (EC 1.3.99.2), encoded by PP_1893 or PP_0368.
- H2O + Phenyl hepta 2 enoyl CoA <-> 3 Hydroxyphenylheptanoyl CoA in the cytosol. 3 hydroxyacyl CoA dehydratase 3 hydroxyphenylheptanoyl CoA (EC 4.2.1.17), encoded by PP_2136 or PP_2217.
- 3 Hydroxyphenylheptanoyl CoA + Nicotinamide adenine dinucleotide -> 3 Oxophenylheptanoyl CoA + H+ + Nicotinamide adenine dinucleotide - reduced in the cytosol. 3 hydroxyacyl CoA dehydrogenase 3 oxophenyheptanoyl CoA (EC 1.1.1.35), encoded by PP_2136.
- 3 Oxophenylheptanoyl CoA + Coenzyme A -> Acetyl-CoA + Phenyl Pentanoyl CoA Phe C50CoA in the cytosol. acetyl CoA C acyltransferase 3 oxophenylheptanoyl CoA (EC 2.3.1.16), encoded by PP_2137.
- ATP [cytosol] + Coenzyme A [cytosol] + H+ [compartment p] + 8 Phenyloctanoic acid [compartment p] -> AMP [cytosol] + H+ [cytosol] + Phenyl Octanoyl CoA Phe C80CoA [cytosol] + Diphosphate [cytosol]. fatty acid CoA ligase Phenyl octanoate transport via vectoral Co A coupling (EC 6.2.1.3), encoded by PP_4549 or PP_4550.
- ATP [cytosol] + Coenzyme A [cytosol] + H+ [compartment p] + 9 Phenylnonanoic acid [compartment p] -> AMP [cytosol] + H+ [cytosol] + Phenyl nonanoyl CoA Phe C90CoA [cytosol] + Diphosphate [cytosol]. fatty acid CoA ligase Phenyl nonanoate transport via vectoral Co A coupling (EC 6.2.1.3), encoded by PP_4549 or PP_4550.
- Flavin adenine dinucleotide oxidized + Phenyl nonanoyl CoA Phe C90CoA <-> Flavin adenine dinucleotide reduced + Phenyl nona 2 enoyl CoA in the cytosol. acyl CoA dehydrogenase Phenylnonanoyl CoA (EC 1.3.99.2), encoded by PP_1893 or PP_0368.
- H2O + Phenyl nona 2 enoyl CoA <-> 3 Hydroxyphenylnonanoyl CoA in the cytosol. 3 hydroxyacyl CoA dehydratase 3 hydroxyphenylnonanoyl CoA (EC 4.2.1.17), encoded by PP_2217 or PP_2136.
- 3 Hydroxyphenylnonanoyl CoA + Nicotinamide adenine dinucleotide -> 3 Oxophenylnonanoyl CoA + H+ + Nicotinamide adenine dinucleotide - reduced in the cytosol. 3 hydroxyacyl CoA dehydrogenase 3 oxophenynonanoyl CoA (EC 1.1.1.35), encoded by PP_2136.
- 3 Oxophenylnonanoyl CoA + Coenzyme A -> Acetyl-CoA + Phenyl Heptanoyl CoA Phe C70CoA in the cytosol. acetyl CoA C acyltransferase 3 oxophenylnonanoyl CoA (EC 2.3.1.16), encoded by PP_2137.
- 6 acetylthiohexanoic acid [compartment p] + ATP [cytosol] + Coenzyme A [cytosol] + H+ [compartment p] -> 6 Acetylthiohexanoyl CoA [cytosol] + AMP [cytosol] + H+ [cytosol] + Diphosphate [cytosol]. fatty acid CoA ligase 6 acetylthiohexanoate transport via vectoral Co A coupling (EC 6.2.1.3), encoded by PP_4549 or PP_4550.
- 6 Acetylthiohexanoyl CoA + Flavin adenine dinucleotide oxidized <-> 6 acetylthiohex 2 enoyl CoA + Flavin adenine dinucleotide reduced in the cytosol. acyl CoA dehydrogenase 6 acetylthiohexanoyl CoA (EC 1.3.99.2), encoded by PP_1893.
- 6 acetylthiohex 2 enoyl CoA + H2O <-> 3 Hydroxy 6 acetylthiohexanoyl CoA in the cytosol. 3 hydroxyacyl CoA dehydratase 3 hydroxy 6 acetylthiohexanoyl CoA (EC 4.2.1.17), encoded by PP_2217 or PP_2136.
- 3 Hydroxy 6 acetylthiohexanoyl CoA + Nicotinamide adenine dinucleotide -> 3 Oxo 6 acetylthiohexanoyl CoA + H+ + Nicotinamide adenine dinucleotide - reduced in the cytosol. 3 hydroxyacyl CoA dehydrogenase 3 oxo 6acetylthiohexanoyl CoA (EC 1.1.1.35), encoded by PP_2136 or PP_2214.
- 3 Oxo 6 acetylthiohexanoyl CoA + Coenzyme A -> 4 Acetylthiobutanoyl CoA + Acetyl-CoA in the cytosol. acetyl CoA C acyltransferase 3 oxo 6 acetylthiohexanoyl CoA (EC 2.3.1.16), encoded by PP_2137.
- 4 Acetylthiobutanoyl CoA + Flavin adenine dinucleotide oxidized <-> 4 acetylthiobut 2 enoyl CoA + Flavin adenine dinucleotide reduced in the cytosol. acyl CoA dehydrogenase 4 acetylthiobutanoyl CoA (EC 1.3.99.2), encoded by PP_1893.
- 4 acetylthiobut 2 enoyl CoA + H2O <-> 3 Hydroxy 4 acetylthiobutanyl CoA in the cytosol. 3 hydroxyacyl CoA dehydratase 3 hydroxy 4 acetylthiobutanoyl CoA (EC 4.2.1.17), encoded by PP_2136 or PP_2217.
- 3 hydroxy 11Z octadecenyl CoA + Nicotinamide adenine dinucleotide -> 3 oxo 11Z octadecenyl CoA + H+ + Nicotinamide adenine dinucleotide - reduced in the cytosol. 3 hydroxyacyl CoA dehydrogenase 3 oxo 11Z octadecenyl CoA (EC 1.1.1.35), encoded by PP_2214 or PP_2136.
- 3 oxo 11Z octadecenyl CoA + Coenzyme A -> Acetyl-CoA + Hexadecenoyl-CoA (n-C16:1CoA) in the cytosol. acetyl CoA C acyltransferase cis hexadec 9 enoyl CoA (EC 2.3.1.16), encoded by PP_2137.
- S 3 hydroxy 9Z hexadecenyl CoA + Nicotinamide adenine dinucleotide -> 3 oxo 9Z hexadecenyl CoA + H+ + Nicotinamide adenine dinucleotide - reduced in the cytosol. 3 hydroxyacyl CoA dehydrogenase 3 oxo 9Z hexadecenyl CoA (EC 1.1.1.35), encoded by PP_2214 or PP_2136.
- 3 oxo 9Z hexadecenyl CoA + Coenzyme A -> Acetyl-CoA + Tetradecenoyl-CoA (n-C14:1CoA) in the cytosol. acetyl CoA C acyltransferase cis tetradec 7 enoyl CoA (EC 2.3.1.16), encoded by PP_2137.
- S 3 hydroxy 7Z tetradecenyl CoA + Nicotinamide adenine dinucleotide -> 3 oxo 7Z tetradecenyl CoA + H+ + Nicotinamide adenine dinucleotide - reduced in the cytosol. 3 hydroxyacyl CoA dehydrogenase 3 oxo 7Z tetradecenyl CoA (EC 1.1.1.35), encoded by PP_2214 or PP_2136.
- 3 oxo 7Z tetradecenyl CoA + Coenzyme A -> Acetyl-CoA + Cis dodedec 5 enoyl CoA in the cytosol. acetyl CoA C acyltransferase cis dodedec 5 enoyl CoA C121d5 (EC 2.3.1.16), encoded by PP_2137.
- S 3 hydroxy 5Z dodedecenyl CoA + Nicotinamide adenine dinucleotide -> 3 oxo 5Z dodedecenyl CoA + H+ + Nicotinamide adenine dinucleotide - reduced in the cytosol. 3 hydroxyacyl CoA dehydrogenase 3 oxo 5Z dodedecenyl CoA (EC 1.1.1.35), encoded by PP_2214 or PP_2136.
- 3 oxo 5Z dodedecenyl CoA + Coenzyme A -> Acetyl-CoA + 1-decanoyl-CoA in the cytosol. acetyl CoA C acyltransferase cis dec 3 enoyl CoA C101d3 (EC 2.3.1.16), encoded by PP_2137.
- 1-decanoyl-CoA -> Trans-Dec-2-enoyl-CoA in the cytosol. decenyl coa cis trans isomerization cis dec 3 enoyl CoA (EC 5.3.3.8), encoded by PP_2136.
- S 3 hydroxy 9Z octadecenyl CoA + Nicotinamide adenine dinucleotide -> 3 oxo 9Z octadecenyl CoA + H+ + Nicotinamide adenine dinucleotide - reduced in the cytosol. 3 hydroxyacyl CoA dehydrogenase 3 oxo 9Z octadecenyl CoA (EC 1.1.1.35), encoded by PP_2214 or PP_2136.
- 3 oxo 9Z octadecenyl CoA + Coenzyme A -> Acetyl-CoA + Cis hexadec 7 enoyl CoA in the cytosol. acetyl CoA C acyltransferase cis hexadec 7 enoyl CoA (EC 2.3.1.16), encoded by PP_2137.
- S 3 hydroxy 7Z hexadecenyl CoA + Nicotinamide adenine dinucleotide -> 3 oxo 7Z hexadecenyl CoA + H+ + Nicotinamide adenine dinucleotide - reduced in the cytosol. 3 hydroxyacyl CoA dehydrogenase 3 oxo 7Z hexadecenyl CoA (EC 1.1.1.35), encoded by PP_2214 or PP_2136.
- 3 oxo 7Z hexadecenyl CoA + Coenzyme A -> Acetyl-CoA + Cis tetradec 5 enoyl CoATetradecenoyl CoA n C141d5CoA in the cytosol. acetyl CoA C acyltransferase cis tetradec 5 enoyl CoA (EC 2.3.1.16), encoded by PP_2137.
- 3-hydroxy-(5Z)-dodecenoyl-CoA + Nicotinamide adenine dinucleotide -> 3 oxo 5Z tetradecenyl CoA + H+ + Nicotinamide adenine dinucleotide - reduced in the cytosol. 3 hydroxyacyl CoA dehydrogenase 3 oxo 5Z tetradecenyl CoA (EC 1.1.1.35), encoded by PP_2214 or PP_2136.
- 3 oxo 5Z tetradecenyl CoA + Coenzyme A -> Acetyl-CoA + Cis dodedec 3 enoyl CoAdodedecenoyl CoA n C121d3CoA in the cytosol. acetyl CoA C acyltransferase cis dodedec 3 enoyl CoA C121d3 (EC 2.3.1.16), encoded by PP_2137.
- Cis dodedec 3 enoyl CoAdodedecenoyl CoA n C121d3CoA -> Trans-Dodec-2-enoyl-CoA in the cytosol. dodecenyl coa cis trans isomerization cis dodec 3 enoyl CoA (EC 5.3.3.8), encoded by PP_2136.
- S 3 hydroxy 6Z octadecenyl CoA + Nicotinamide adenine dinucleotide -> 3 oxo 6Z octadecenyl CoA + H+ + Nicotinamide adenine dinucleotide - reduced in the cytosol. 3 hydroxyacyl CoA dehydrogenase 3 oxo 6Z octadecenyl CoA (EC 1.1.1.35), encoded by PP_2214 or PP_2136.
- 3 oxo 6Z octadecenyl CoA + Coenzyme A -> Acetyl-CoA + Cis hexadec 4 enoyl CoA in the cytosol. acetyl CoA C acyltransferase cis hexadec 4 enoyl CoA (EC 2.3.1.16), encoded by PP_2137.
- S 3 hydroxy 4Z hexadecenyl CoA + Nicotinamide adenine dinucleotide -> 3 oxo 4Z hexadecenyl CoA + H+ + Nicotinamide adenine dinucleotide - reduced in the cytosol. 3 hydroxyacyl CoA dehydrogenase 3 oxo 4Z hexadecenyl CoA (EC 1.1.1.35), encoded by PP_2214 or PP_2136.
- 3 oxo 4Z hexadecenyl CoA + Coenzyme A -> Acetyl-CoA + Cis tetradec 2 enoyl CoATetradecenoyl CoA n C141 2Z CoA in the cytosol. acetyl CoA C acyltransferase cis tetradec 2 enoyl CoA (EC 2.3.1.16), encoded by PP_2137.
- Cis tetradec 2 enoyl CoATetradecenoyl CoA n C141 2Z CoA <-> Trans-Tetradec-2-enoyl-CoA in the cytosol. cis trans enoyl CoA isomerase cis tetradec 2 enoyl CoA, no gene assigned.
- S 3 hydroxy 9Z 12Z octadecedienyl CoA + Nicotinamide adenine dinucleotide -> 3 oxo 9Z 12Z octadec dienyl CoA + H+ + Nicotinamide adenine dinucleotide - reduced in the cytosol. 3 hydroxyacyl CoA dehydrogenase 3 oxo 9Z 12Z octadec dienyl CoA (EC 1.1.1.35), encoded by PP_2214 or PP_2136.
- 3 oxo 9Z 12Z octadec dienyl CoA + Coenzyme A -> Acetyl-CoA + Cis cis hexadec 7 10 dienoyl CoA in the cytosol. acetyl CoA C acyltransferase cis cis hexadec 7 10 dienoyl CoA (EC 2.3.1.16), encoded by PP_2137.
- 3-hydroxy-(7Z,10Z)-hexadecadienoyl-CoA + Nicotinamide adenine dinucleotide -> 3-oxo-(7Z,10Z)-hexadecadienoyl-CoA + H+ + Nicotinamide adenine dinucleotide - reduced in the cytosol. 3 hydroxyacyl CoA dehydrogenase 3 oxo 7Z 10Z hexadec dienyl CoA (EC 1.1.1.35), encoded by PP_2214 or PP_2136.
- 3-oxo-(7Z,10Z)-hexadecadienoyl-CoA + Coenzyme A -> Acetyl-CoA + Cis cis tetradec 5 8 dienoyl CoA in the cytosol. acetyl CoA C acyltransferase cis cis tetradec 5 8 dienoyl CoA (EC 2.3.1.16), encoded by PP_2137.
- S 3 hydroxy 5Z 8Z tetradecedienyl CoA + Nicotinamide adenine dinucleotide -> 3 oxo 5Z 8Z tetradec dienyl CoA + H+ + Nicotinamide adenine dinucleotide - reduced in the cytosol. 3 hydroxyacyl CoA dehydrogenase 3 oxo 5Z 8Z tetradec dienyl CoA (EC 1.1.1.35), encoded by PP_2214 or PP_2136.
- 3 oxo 5Z 8Z tetradec dienyl CoA + Coenzyme A -> Acetyl-CoA + Cis cis dodedec 3 6 dienoyl CoA in the cytosol. acetyl CoA C acyltransferase cis cis dodedec 3 6 dienoyl CoA (EC 2.3.1.16), encoded by PP_2137.
- Cis cis dodedec 3 6 dienoyl CoA -> Trans cis dodedec 2 6 dienoyl CoA in the cytosol. cis trans isomerization cis trans isomerization 3Z 6Z dodec dienoyl CoA (EC 5.3.3.8), encoded by PP_2136.
- S 3 hydroxy 6Z dodedecenyl CoA + Nicotinamide adenine dinucleotide -> 3 oxo 6Z dodedecenyl CoA + H+ + Nicotinamide adenine dinucleotide - reduced in the cytosol. 3 hydroxyacyl CoA dehydrogenase 3 oxo 6Z dodedecenyl CoA (EC 1.1.1.35), encoded by PP_2214 or PP_2136.
- 3 oxo 6Z dodedecenyl CoA + Coenzyme A -> Acetyl-CoA + 4 cis decenoyl CoA in the cytosol. acetyl CoA C acyltransferase 4 cis decenoyl CoA (EC 2.3.1.16), encoded by PP_2137.
- 3 Hydroxy 4Z decenoyl CoA + Nicotinamide adenine dinucleotide -> 3 oxo 4Z decenoyl CoA + H+ + Nicotinamide adenine dinucleotide - reduced in the cytosol. 3 hydroxyacyl CoA dehydrogenase 3 oxo 4Z decenyl CoA (EC 1.1.1.35), encoded by PP_2214 or PP_2136.
- H2O + Triacylglycerol hexadecanoate -> 1,2-Diacyl-sn-glycerol (dihexadecanoyl, n-C16:0) + H+ + Hexadecanoate (n-C16:0) in the extracellular space. triacylglycerol lipase extracellular hexadecanoate (EC 3.1.1.23), encoded by PP_4854.
- 1,2-Diacyl-sn-glycerol (dihexadecanoyl, n-C16:0) + H2O -> 1 Acyl sn glycerol hexadecanoate + H+ + Hexadecanoate (n-C16:0) in the extracellular space. Diacyl sn glycerol lipase extracellular hexadecanoate (EC 3.1.1.3), encoded by PP_4854.
- 1 Acyl sn glycerol hexadecanoate + H2O -> Glycerol + H+ + Hexadecanoate (n-C16:0) in the extracellular space. acylglycerol lipase extracellular hexadecanoate (EC 3.1.1.23), encoded by PP_4854.
- H2O + Triacylglycerol octadecanoate -> 1,2-Diacyl-sn-glycerol (dioctadecanoyl, n-C18:0) + H+ + Octadecanoate (n-C18:0) in the extracellular space. triacylglycerol lipase extracellular octadecanoate (EC 3.1.1.23), encoded by PP_4854.
- 1,2-Diacyl-sn-glycerol (dioctadecanoyl, n-C18:0) + H2O -> 1 Acyl sn glycerol octadecanoate + H+ + Octadecanoate (n-C18:0) in the extracellular space. Diacyl sn glycerol lipase extracellular octadecanoate (EC 3.1.1.3), encoded by PP_4854.
- 1 Acyl sn glycerol octadecanoate + H2O -> Glycerol + H+ + Octadecanoate (n-C18:0) in the extracellular space. acylglycerol lipase extracellular octadecanoate (EC 3.1.1.23), encoded by PP_4854.
- H2O + Triacylglycerol nC181d9 -> 1 2 Diacyl sn glycerol nC181d9 + H+ + Octadecenoate (n-C18:1) in the extracellular space. triacylglycerol lipase extracellular nC181d9 (EC 3.1.1.23), encoded by PP_4854.
- 1 2 Diacyl sn glycerol nC181d9 + H2O -> 1 Acyl sn glycerol nC181d9 + H+ + Octadecenoate (n-C18:1) in the extracellular space. Diacyl sn glycerol lipase extracellular nC181d9 (EC 3.1.1.3), encoded by PP_4854.
- 1 Acyl sn glycerol nC181d9 + H2O -> Glycerol + H+ + Octadecenoate (n-C18:1) in the extracellular space. acylglycerol lipase extracellular nC181d9 (EC 3.1.1.23), encoded by PP_4854.
- H2O + Triacylglycerol nC182d9d12 -> 1 2 Diacyl sn glycerol nC182d9d12 + H+ + Linoleic acid (all cis C18:2) n-6 in the extracellular space. triacylglycerol lipase extracellular nC181d9d12 (EC 3.1.1.23), encoded by PP_4854.
- 1 2 Diacyl sn glycerol nC182d9d12 + H2O -> 1 Acyl sn glycerol nC182d9d12 + H+ + Linoleic acid (all cis C18:2) n-6 in the extracellular space. Diacyl sn glycerol lipase extracellular nC181d9d12 (EC 3.1.1.3), encoded by PP_4854.
- 1 Acyl sn glycerol nC182d9d12 + H2O -> Glycerol + H+ + Linoleic acid (all cis C18:2) n-6 in the extracellular space. acylglycerol lipase extracellular nC181d9d12 (EC 3.1.1.23), encoded by PP_4854.
- 3-Hydroxypentoyl-CoA + Nicotinamide adenine dinucleotide phosphate -> 3 Oxopentanoyl CoA + H+ + Nicotinamide adenine dinucleotide phosphate - reduced in the cytosol. 3R_3_Hydroxypentanoyl_CoA reductase, encoded by PP_2136.
- 3 Oxopentanoyl CoA + Coenzyme A -> Acetyl-CoA + Propanoyl-CoA in the cytosol. 3_Oxopentanoyl_CoA thiolase, encoded by PP_2137.

Genes: PP_2136, PP_2008, PP_1893, PP_0368, PP_4854, PP_2217, PP_4762, PP_4549, PP_4550, PP_2214, PP_2137